Glycerophospholipid metabolism in Listeria monocytogenes (part 2 of 2)
Subsystem of Listeria_monocytogenes_SLCC_2540 (opencobra/cobratoolbox), a genome-scale metabolic model of Listeria monocytogenes. It holds 164 reactions and 19 genes.

84. anteisoheptadecanoyl-UDP-glucosyltransferase (diglucosyl) (AIHDUPDG)
   UDPglucose + Monoglucosyl-1,2 dianteisoheptadecanoylglycerol <=> H+ + UDP + Diglucosyl-1,2 dianteisoheptadecanoylglycerol  (cytosol)

85. anteisoheptadecanoyl-Diacylglycerol kinase (IAHDGK)
   ATP + 1,2-Dianteisoheptadecanoyl-sn-glycerol => H+ + ADP + 1,2-dianteisoheptadecanoyl-sn-glycerol 3-phosphate (14-methyl-hexadecanoyl, anteiso-C17)  (cytosol)
   Genes: 879089.6.peg.1544

86. isotetradecanoyl-glycerol-3-phosphate O-acyltransferase (G3PATI14)
   H+ + fa1coa,Iso-C14:0 CoA Isotetradecanoyl-CoA + Glycerol 3-phosphate => CoA + 1-isotetradecanoyl-sn-glycerol 3-phosphate (12-methyl-tridecanoyl, iso-C14)  (cytosol)
   Genes: 879089.6.peg.1335 and (879089.6.peg.1891 or 879089.6.peg.1892)

87. isotetradecanoyl-1-acylglycerol-3-phosphate O-acyltransferase (ACOAAGPATI14)
   fa1coa,Iso-C14:0 CoA Isotetradecanoyl-CoA + 1-isotetradecanoyl-sn-glycerol 3-phosphate (12-methyl-tridecanoyl, iso-C14) => H+ + CoA + 1,2-diisotetradecanoyl-sn-glycerol 3-phosphate (12-methyl-tridecanoyl, iso-C14)  (cytosol)
   Genes: 879089.6.peg.1728

88. isotetradecanoyl-phosphatidate cytidylyltransferase (DASYNI14)
   H+ + 1,2-diisotetradecanoyl-sn-glycerol 3-phosphate (12-methyl-tridecanoyl, iso-C14) + CTP => Diphosphate + CDP-1,2-diisotetradecanoylglycerol (12-methyl-tridecanoyl, iso-C14)  (cytosol)
   Genes: 879089.6.peg.1366

89. isotetradecanoyl-CDPdiacylglycerolsn-glycerol-3-phosphate 3-phosphatidyltransferase (PGSAI14)
   CDP-1,2-diisotetradecanoylglycerol (12-methyl-tridecanoyl, iso-C14) + Glycerol 3-phosphate => H+ + CMP + Phosphatidylglycerophosphate (12-methyltridecanoyl, iso-C14)  (cytosol)
   Genes: 879089.6.peg.1447

90. isopentadecanoyl-glycerol-3-phosphate O-acyltransferase (G3PATI15)
   H+ + fa3coa,Iso-C15:0 CoA Isopentadecanoyl-CoA + Glycerol 3-phosphate => CoA + 1-isopentadecanoyl-sn-glycerol 3-phosphate (13-methyl-tetradecanoyl, iso-C15)  (cytosol)
   Genes: 879089.6.peg.1335 and (879089.6.peg.1891 or 879089.6.peg.1892)

91. isopentadecanoyl-1-acylglycerol-3-phosphate O-acyltransferase (ACOAAGPATI15)
   fa3coa,Iso-C15:0 CoA Isopentadecanoyl-CoA + 1-isopentadecanoyl-sn-glycerol 3-phosphate (13-methyl-tetradecanoyl, iso-C15) => H+ + CoA + 1,2-diisopentadecanoyl-sn-glycerol 3-phosphate (13-methyl-tetradecanoyl, iso-C15)  (cytosol)
   Genes: 879089.6.peg.1728

92. isopentadecanoyl-phosphatidate cytidylyltransferase (DASYNI15)
   H+ + 1,2-diisopentadecanoyl-sn-glycerol 3-phosphate (13-methyl-tetradecanoyl, iso-C15) + CTP => Diphosphate + CDP-1,2-diisopentadecanoylglycerol (13-methyl-tetradecanoyl, iso-C15)  (cytosol)
   Genes: 879089.6.peg.1366

93. isopentadecanoyl-CDPdiacylglycerolsn-glycerol-3-phosphate 3-phosphatidyltransferase (PGSAI15)
   CDP-1,2-diisopentadecanoylglycerol (13-methyl-tetradecanoyl, iso-C15) + Glycerol 3-phosphate => H+ + CMP + Phosphatidylglycerophosphate (13-methyltetradecanoyl, iso-C15)  (cytosol)
   Genes: 879089.6.peg.1447

94. isohexadecanoyl-glycerol-3-phosphate O-acyltransferase (G3PATI16)
   H+ + fa6coa,Iso-C16:0 CoA Isohexadecanoyl-CoA + Glycerol 3-phosphate => CoA + 1-isohexadecanoyl-sn-glycerol 3-phosphate (14-methyl-pentadecanoyl, iso-C16)  (cytosol)
   Genes: 879089.6.peg.1335 and (879089.6.peg.1891 or 879089.6.peg.1892)

95. isohexadecanoyl-1-acylglycerol-3-phosphate O-acyltransferase (ACOAAGPATI16)
   fa6coa,Iso-C16:0 CoA Isohexadecanoyl-CoA + 1-isohexadecanoyl-sn-glycerol 3-phosphate (14-methyl-pentadecanoyl, iso-C16) => H+ + CoA + 1,2-diisohexadecanoyl-sn-glycerol 3-phosphate (14-methyl-pentadecanoyl, iso-C16)  (cytosol)
   Genes: 879089.6.peg.1728

96. isohexadecanoyl-phosphatidate cytidylyltransferase (DASYNI16)
   H+ + 1,2-diisohexadecanoyl-sn-glycerol 3-phosphate (14-methyl-pentadecanoyl, iso-C16) + CTP => Diphosphate + CDP-1,2-diisohexadecanoylglycerol (14-methyl-pentadecanoyl, iso-C16)  (cytosol)
   Genes: 879089.6.peg.1366

97. isohexadecanoyl-CDPdiacylglycerolsn-glycerol-3-phosphate 3-phosphatidyltransferase (PGSAI16)
   CDP-1,2-diisohexadecanoylglycerol (14-methyl-pentadecanoyl, iso-C16) + Glycerol 3-phosphate => H+ + CMP + Phosphatidylglycerophosphate (14-methylpentadecanoyl, iso-C16)  (cytosol)
   Genes: 879089.6.peg.1447

98. isoheptadecanoyl-glycerol-3-phosphate O-acyltransferase (G3PATI17)
   fa11coa, Iso-C17:0 CoA Isoheptadecanoyl-CoA + Glycerol 3-phosphate => CoA + 1-isoheptadecanoyl-sn-glycerol 3-phosphate (15-methyl-hexadecanoyl, iso-C17)  (cytosol)
   Genes: 879089.6.peg.1335 and (879089.6.peg.1891 or 879089.6.peg.1892)

99. isoheptadecanoyl-1-acylglycerol-3-phosphate O-acyltransferase (ACOAAGPATI17)
   fa11coa, Iso-C17:0 CoA Isoheptadecanoyl-CoA + 1-isoheptadecanoyl-sn-glycerol 3-phosphate (15-methyl-hexadecanoyl, iso-C17) => CoA + 1,2-diisoheptadecanoyl-sn-glycerol 3-phosphate (15-methyl-hexadecanoyl, iso-C17)  (cytosol)
   Genes: 879089.6.peg.1728

100. isoheptadecanoyl-phosphatidate cytidylyltransferase (DASYNI17)
   H+ + 1,2-diisoheptadecanoyl-sn-glycerol 3-phosphate (15-methyl-hexadecanoyl, iso-C17) + CTP => Diphosphate + CDP-1,2-diisoheptadecanoylglycerol (15-methyl-hexadecanoyl, iso-C17)  (cytosol)
   Genes: 879089.6.peg.1366

101. isoheptadecanoyl-CDPdiacylglycerolsn-glycerol-3-phosphate 3-phosphatidyltransferase (PGSAI17)
   CDP-1,2-diisoheptadecanoylglycerol (15-methyl-hexadecanoyl, iso-C17) + Glycerol 3-phosphate => H+ + CMP + Phosphatidylglycerophosphate (15-methyl-hexadecanoyl, iso-C17)  (cytosol)
   Genes: 879089.6.peg.1447

102. isoheptadecanoyl-Phosphatidylglycerophosphate phosphohydrolase (PGPPI17)
   H2O + Phosphatidylglycerophosphate (15-methyl-hexadecanoyl, iso-C17) => phosphate + Phosphatidylglycerol (15-methyl-hexadecanoyl, iso-C17)  (cytosol)

103. isoheptadecanoyl-CDPdiacylglycerol-serine O-phosphatidyltransferase (PSSAI17)
   CDP-1,2-diisoheptadecanoylglycerol (15-methyl-hexadecanoyl, iso-C17) + L-serine => H+ + CMP + Phosphatidylserine (15-methyl-hexadecanoyl, iso-C17)  (cytosol)

104. isoheptadecanoyl-phosphatidylserine decarboxylase (PSDI17)
   H+ + Phosphatidylserine (15-methyl-hexadecanoyl, iso-C17) => CO2 + Phosphatidylethanolamine (15-methyl-hexadecanoyl, iso-C17)  (cytosol)

105. isoheptadecanoyl-phosphatidic acid phosphatase (PAI17P)
   H2O + 1,2-diisoheptadecanoyl-sn-glycerol 3-phosphate (15-methyl-hexadecanoyl, iso-C17) => phosphate + 1,2-Diisoheptadecanoyl-sn-glycerol  (cytosol)

106. isoheptadecanoyl-Diacylglycerol kinase (IHDGK)
   ATP + 1,2-Diisoheptadecanoyl-sn-glycerol => H+ + ADP + 1,2-diisoheptadecanoyl-sn-glycerol 3-phosphate (15-methyl-hexadecanoyl, iso-C17)  (cytosol)
   Genes: 879089.6.peg.1544

107. glycerol-3-phosphate cytidylyltransferase (G3PCT), EC 2.7.7.39
   H+ + CTP + Glycerol 3-phosphate => Diphosphate + CDPglycerol  (cytosol)
   Genes: 879089.6.peg.1089

108. glycerol-3-phosphate dehydrogenase (NAD) (G3PD1), EC 1.1.1.8, 1.1.1.94
   NAD+ + Glycerol 3-phosphate <=> H+ + NADH + Dihydroxyacetone phosphate  (cytosol)
   Genes: 879089.6.peg.2017

109. glycerol-3-phosphate dehydrogenase (NADP) (G3PD2), EC 1.1.1.94
   NADP+ + Glycerol 3-phosphate <=> H+ + NADPH + Dihydroxyacetone phosphate  (cytosol)
   Genes: 879089.6.peg.2017

110. glycerol 3 phosphate dehydrogenase FAD (G3PD8)
   FAD + Glycerol 3-phosphate <=> FADH2 + Dihydroxyacetone phosphate  (cytosol)
   Genes: 879089.6.peg.1343

111. glycerol-3-phosphate dehydrogenase (ubiquinone-8) (G3PD5)
   Ubiquinone-8 + Glycerol 3-phosphate => Ubiquinol-8 + Dihydroxyacetone phosphate  (cytosol)
   Genes: 879089.6.peg.1343

112. glycerol-3-phosphate dehydrogenase (menaquinone-8) (G3PD6)
   Menaquinone 8 + Glycerol 3-phosphate => Menaquinol 8 + Dihydroxyacetone phosphate  (cytosol)
   Genes: 879089.6.peg.1343

113. glycerol-3-phosphate dehydrogenase (demethylmenaquinone-8) (G3PD7), EC 1.1.99.5
   2-Demethylmenaquinone 8 + Glycerol 3-phosphate => Dihydroxyacetone phosphate + 2-Demethylmenaquinol 8  (cytosol)
   Genes: 879089.6.peg.1343

114. Phosphatidylserine syntase (n-C18:0) (PSSA180), EC 2.7.8.8
   CDP-1,2-dioctadecanoylglycerol + L-serine => H+ + CMP + phosphatidylserine (dioctadecanoyl, n-C18:0)  (cytosol)

115. Phosphatidylserine decarboxylase (n-C18:0) (PSD180), EC 4.1.1.65
   H+ + phosphatidylserine (dioctadecanoyl, n-C18:0) => CO2 + phosphatidylethanolamine (dioctadecanoyl, n-C18:0)  (cytosol)

116. apolipoprotein N acyl transferase (APAT)
   H2O + Acetyl-CoA + 2,3,4,5-Tetrahydrodipicolinate <=> CoA + N Acetyl L 2 amino 6 oxopimelate  (cytosol)
   Genes: 879089.6.peg.1013

117. diacylglycerol kinase (n-C12:0) (DAGK120)
   ATP + 1,2-Diacyl-sn-glycerol (didodecanoyl, n-C12:0) => H+ + ADP + 1,2-didodecanoyl-sn-glycerol 3-phosphate  (cytosol)
   Genes: 879089.6.peg.1544

118. diacylglycerol kinase (n-C14:0) (DAGK140)
   ATP + 1,2-Diacyl-sn-glycerol (ditetradecanoyl, n-C14:0) => H+ + ADP + 1,2-ditetradecanoyl-sn-glycerol 3-phosphate  (cytosol)
   Genes: 879089.6.peg.1544

119. diacylglycerol kinase (n-C14:1) (DAGK141)
   ATP + 1,2-Diacyl-sn-glycerol (ditetradec-7-enoyl, n-C14:1) => H+ + ADP + 1,2-ditetradec-7-enoyl-sn-glycerol 3-phosphate  (cytosol)
   Genes: 879089.6.peg.1544

120. diacylglycerol kinase (n-C16:0) (DAGK160), EC 2.7.1.107
   ATP + 1,2-Diacyl-sn-glycerol (dihexadecanoyl, n-C16:0) => H+ + ADP + 1,2-dihexadecanoyl-sn-glycerol 3-phosphate  (cytosol)
   Genes: 879089.6.peg.1544

121. diacylglycerol kinase (n-C16:1) (DAGK161)
   ATP + 1,2-Diacyl-sn-glycerol (dihexadec-9-enoyl, n-C16:1) => H+ + ADP + 1,2-dihexadec-9-enoyl-sn-glycerol 3-phosphate  (cytosol)
   Genes: 879089.6.peg.1544

122. diacylglycerol kinase (n-C18:1) (DAGK181)
   ATP + 1,2-Diacyl-sn-glycerol (dioctadec-11-enoyl, n-C18:1) => H+ + ADP + 1,2-dioctadec-11-enoyl-sn-glycerol 3-phosphate  (cytosol)
   Genes: 879089.6.peg.1544

123. Glycerophosphodiester phosphodiesterase (Glycerophosphocholine) (GPDDA1), EC 3.1.4.2, 3.1.4.46
   H2O + sn-Glycero-3-phosphocholine => H+ + Choline + Glycerol 3-phosphate  (cytosol)
   Genes: 879089.6.peg.1342 or 879089.6.peg.620

124. anteisopentadecanoyl-Diacylglycerol kinase (IAPDGK)
   ATP + 1,2-Dianteisopentadecanoyl-sn-glycerol => H+ + ADP + 1,2-dianteisopentadecanoyl-sn-glycerol 3-phosphate (12-methyl-tetradecanoyl, anteiso-C15)  (cytosol)
   Genes: 879089.6.peg.1544

125. isohexadecanoyl-Diacylglycerol kinase (IHXDGK)
   ATP + 1,2-Diisohexadecanoyl-sn-glycerol => H+ + ADP + 1,2-diisohexadecanoyl-sn-glycerol 3-phosphate (14-methyl-pentadecanoyl, iso-C16)  (cytosol)
   Genes: 879089.6.peg.1544

126. isopentadecanoyl-Diacylglycerol kinase (IPDGK)
   ATP + 1,2-Diisopentadecanoyl-sn-glycerol => H+ + ADP + 1,2-diisopentadecanoyl-sn-glycerol 3-phosphate (13-methyl-tetradecanoyl, iso-C15)  (cytosol)
   Genes: 879089.6.peg.1544

127. isotetradecanoyl-Diacylglycerol kinase (ITDGK)
   ATP + 1,2-Diisotetradecanoyl-sn-glycerol => H+ + ADP + 1,2-diisotetradecanoyl-sn-glycerol 3-phosphate (12-methyl-tridecanoyl, iso-C14)  (cytosol)
   Genes: 879089.6.peg.1544

128. Lysophospholipase L1 (2-acylglycerophosphoethanolamine, n-C12:0) (LPLIPAL1E120)
   H2O + 1-Acyl-sn-glycero-3-phosphoethanolamine (n-C12:0) => H+ + laurate + sn-Glycero-3-phosphoethanolamine  (cytosol)
   Genes: 879089.6.peg.1309

129. Glycerophosphodiester phosphodiesterase (Glycerophosphoethanolamine) (GPDDA2), EC 3.1.4.2, 3.1.4.46
   H2O + sn-Glycero-3-phosphoethanolamine => H+ + Ethanolamine + Glycerol 3-phosphate  (cytosol)
   Genes: 879089.6.peg.1342 or 879089.6.peg.620

130. Lysophospholipase L1 (2-acylglycerophosphoethanolamine, n-C14:0) (LPLIPAL1E140)
   H2O + 1-Acyl-sn-glycero-3-phosphoethanolamine (n-C14:0) => H+ + tetradecanoate (n-C14:0) + sn-Glycero-3-phosphoethanolamine  (cytosol)
   Genes: 879089.6.peg.1309

131. Lysophospholipase L1 (2-acylglycerophosphoethanolamine, n-C14:1) (LPLIPAL1E141)
   H2O + 1-Acyl-sn-glycero-3-phosphoethanolamine (n-C14:1) => H+ + sn-Glycero-3-phosphoethanolamine + tetradecenoate (n-C14:1)  (cytosol)
   Genes: 879089.6.peg.1309

132. Lysophospholipase L1 (2-acylglycerophosphoethanolamine, n-C16:0) (LPLIPAL1E160)
   H2O + 1-Acyl-sn-glycero-3-phosphoethanolamine (n-C16:0) => H+ + Hexadecanoate (n-C16:0) + sn-Glycero-3-phosphoethanolamine  (cytosol)
   Genes: 879089.6.peg.1309

133. Lysophospholipase L1 (2-acylglycerophosphoethanolamine, n-C16:1) (LPLIPAL1E161)
   H2O + 1-Acyl-sn-glycero-3-phosphoethanolamine (n-C16:1) => H+ + Hexadecenoate (n-C16:1) + sn-Glycero-3-phosphoethanolamine  (cytosol)
   Genes: 879089.6.peg.1309

134. Lysophospholipase L1 (2-acylglycerophosphoethanolamine, n-C18:0) (LPLIPAL1E180)
   H2O + 1-Acyl-sn-glycero-3-phosphoethanolamine (n-C18:0) => H+ + octadecanoate (n-C18:0) + sn-Glycero-3-phosphoethanolamine  (cytosol)
   Genes: 879089.6.peg.1309

135. Lysophospholipase L1 (2-acylglycerophosphoethanolamine, n-C18:1) (LPLIPAL1E181)
   H2O + 1-Acyl-sn-glycero-3-phosphoethanolamine (n-C18:1) => H+ + octadecenoate (n-C18:1) + sn-Glycero-3-phosphoethanolamine  (cytosol)
   Genes: 879089.6.peg.1309

136. Lysophospholipase L1 (2-acylglycerophosphoglycerol, n-C12:0) (LPLIPAL1G120)
   H2O + 1-Acyl-sn-glycero-3-phosphoglycerol (n-C12:0) => H+ + laurate + Glycerophosphoglycerol  (cytosol)
   Genes: 879089.6.peg.1309

137. Glycerophosphodiester phosphodiesterase (Glycerophosphoglycerol) (GPDDA4), EC 3.1.4.46
   H2O + Glycerophosphoglycerol => H+ + Glycerol + Glycerol 3-phosphate  (cytosol)
   Genes: 879089.6.peg.1342 or 879089.6.peg.620

138. Lysophospholipase L1 (2-acylglycerophosphoglycerol, n-C14:0) (LPLIPAL1G140)
   H2O + 1-Acyl-sn-glycero-3-phosphoglycerol (n-C14:0) => H+ + tetradecanoate (n-C14:0) + Glycerophosphoglycerol  (cytosol)
   Genes: 879089.6.peg.1309

139. Lysophospholipase L1 (2-acylglycerophosphoglycerol, n-C14:1) (LPLIPAL1G141)
   H2O + 1-Acyl-sn-glycero-3-phosphoglycerol (n-C14:1) => H+ + Glycerophosphoglycerol + tetradecenoate (n-C14:1)  (cytosol)
   Genes: 879089.6.peg.1309

140. Lysophospholipase L1 (2-acylglycerophosphoglycerol, n-C16:0) (LPLIPAL1G160)
   H2O + 1-Acyl-sn-glycero-3-phosphoglycerol (n-C16:0) => H+ + Hexadecanoate (n-C16:0) + Glycerophosphoglycerol  (cytosol)
   Genes: 879089.6.peg.1309

141. Lysophospholipase L1 (2-acylglycerophosphoglycerol, n-C16:1) (LPLIPAL1G161)
   H2O + 1-Acyl-sn-glycero-3-phosphoglycerol (n-C16:1) => H+ + Hexadecenoate (n-C16:1) + Glycerophosphoglycerol  (cytosol)
   Genes: 879089.6.peg.1309

142. Lysophospholipase L1 (2-acylglycerophosphoglycerol, n-C18:0) (LPLIPAL1G180)
   H2O + 1-Acyl-sn-glycero-3-phosphoglycerol (n-C18:0) => H+ + octadecanoate (n-C18:0) + Glycerophosphoglycerol  (cytosol)
   Genes: 879089.6.peg.1309

143. Lysophospholipase L1 (2-acylglycerophosphoglycerol, n-C18:1) (LPLIPAL1G181)
   H2O + 1-Acyl-sn-glycero-3-phosphoglycerol (n-C18:1) => H+ + octadecenoate (n-C18:1) + Glycerophosphoglycerol  (cytosol)
   Genes: 879089.6.peg.1309

144. Lysophospholipase L2 (2-acylglycerophosphotidate, n-C12:0) (LPLIPAL2A120), EC 3.1.1.5
   H2O + 2-dodecanoyl-sn-glycerol 3-phosphate => 2 H+ + laurate + Glycerol 3-phosphate  (cytosol)
   Genes: 879089.6.peg.1309

145. Lysophospholipase L2 (2-acylglycerophosphotidate, n-C14:0) (LPLIPAL2A140), EC 3.1.1.5
   H2O + 2-tetradecanoyl-sn-glycerol 3-phosphate => 2 H+ + tetradecanoate (n-C14:0) + Glycerol 3-phosphate  (cytosol)
   Genes: 879089.6.peg.1309

146. Lysophospholipase L2 (2-acylglycerophosphotidate, n-C14:1) (LPLIPAL2A141), EC 3.1.1.5
   H2O + 2-tetradec-7-enoyl-sn-glycerol 3-phosphate => 2 H+ + Glycerol 3-phosphate + tetradecenoate (n-C14:1)  (cytosol)
   Genes: 879089.6.peg.1309

147. Lysophospholipase L2 (2-acylglycerophosphotidate, n-C16:0) (LPLIPAL2A160), EC 3.1.1.5
   H2O + 2-hexadecanoyl-sn-glycerol 3-phosphate => 2 H+ + Hexadecanoate (n-C16:0) + Glycerol 3-phosphate  (cytosol)
   Genes: 879089.6.peg.1309

148. Lysophospholipase L2 (2-acylglycerophosphotidate, n-C16:1) (LPLIPAL2A161)
   H2O + 2-hexadec-9-enoyl-sn-glycerol 3-phosphate => 2 H+ + Hexadecenoate (n-C16:1) + Glycerol 3-phosphate  (cytosol)
   Genes: 879089.6.peg.1309

149. Lysophospholipase L2 (2-acylglycerophosphotidate, n-C18:0) (LPLIPAL2A180), EC 3.1.1.5
   H2O + 2-octadecanoyl-sn-glycerol 3-phosphate => 2 H+ + octadecanoate (n-C18:0) + Glycerol 3-phosphate  (cytosol)
   Genes: 879089.6.peg.1309

150. Lysophospholipase L2 (2-acylglycerophosphotidate, n-C18:1) (LPLIPAL2A181)
   H2O + 2-octadec-11-enoyl-sn-glycerol 3-phosphate => 2 H+ + octadecenoate (n-C18:1) + Glycerol 3-phosphate  (cytosol)
   Genes: 879089.6.peg.1309

151. Lysophospholipase L2 (2-acylglycerophosphoethanolamine, n-C12:0) (LPLIPAL2E120)
   H2O + 2-Acyl-sn-glycero-3-phosphoethanolamine (n-C12:0) => H+ + laurate + sn-Glycero-3-phosphoethanolamine  (cytosol)
   Genes: 879089.6.peg.1309

152. Lysophospholipase L2 (2-acylglycerophosphoethanolamine, n-C14:0) (LPLIPAL2E140)
   H2O + 2-Acyl-sn-glycero-3-phosphoethanolamine (n-C14:0) => H+ + tetradecanoate (n-C14:0) + sn-Glycero-3-phosphoethanolamine  (cytosol)
   Genes: 879089.6.peg.1309

153. Lysophospholipase L2 (2-acylglycerophosphoethanolamine, n-C14:1) (LPLIPAL2E141)
   H2O + 2-Acyl-sn-glycero-3-phosphoethanolamine (n-C14:1) => H+ + sn-Glycero-3-phosphoethanolamine + tetradecenoate (n-C14:1)  (cytosol)
   Genes: 879089.6.peg.1309

154. Lysophospholipase L2 (2-acylglycerophosphoethanolamine, n-C16:0) (LPLIPAL2E160), EC 3.1.1.5
   H2O + 2-Acyl-sn-glycero-3-phosphoethanolamine (n-C16:0) => H+ + Hexadecanoate (n-C16:0) + sn-Glycero-3-phosphoethanolamine  (cytosol)
   Genes: 879089.6.peg.1309

155. Lysophospholipase L2 (2-acylglycerophosphoethanolamine, n-C16:1) (LPLIPAL2E161)
   H2O + 2-Acyl-sn-glycero-3-phosphoethanolamine (n-C16:1) => H+ + Hexadecenoate (n-C16:1) + sn-Glycero-3-phosphoethanolamine  (cytosol)
   Genes: 879089.6.peg.1309

156. Lysophospholipase L2 (2-acylglycerophosphoethanolamine, n-C18:0) (LPLIPAL2E180), EC 3.1.1.5
   H2O + 2-Acyl-sn-glycero-3-phosphoethanolamine (n-C18:0) => H+ + octadecanoate (n-C18:0) + sn-Glycero-3-phosphoethanolamine  (cytosol)
   Genes: 879089.6.peg.1309

157. Lysophospholipase L2 (2-acylglycerophosphoethanolamine, n-C18:1) (LPLIPAL2E181)
   H2O + 2-Acyl-sn-glycero-3-phosphoethanolamine (n-C18:1) => H+ + octadecenoate (n-C18:1) + sn-Glycero-3-phosphoethanolamine  (cytosol)
   Genes: 879089.6.peg.1309

158. Lysophospholipase L2 (2-acylglycerophosphoglycerol, n-C12:0) (LPLIPAL2G120)
   H2O + 2-Acyl-sn-glycero-3-phosphoglycerol (n-C12:0) => H+ + laurate + Glycerophosphoglycerol  (cytosol)
   Genes: 879089.6.peg.1309

159. Lysophospholipase L2 (2-acylglycerophosphoglycerol, n-C14:0) (LPLIPAL2G140)
   H2O + 2-Acyl-sn-glycero-3-phosphoglycerol (n-C14:0) => H+ + tetradecanoate (n-C14:0) + Glycerophosphoglycerol  (cytosol)
   Genes: 879089.6.peg.1309

160. Lysophospholipase L2 (2-acylglycerophosphoglycerol, n-C14:1) (LPLIPAL2G141)
   H2O + 2-Acyl-sn-glycero-3-phosphoglycerol (n-C14:1) => H+ + Glycerophosphoglycerol + tetradecenoate (n-C14:1)  (cytosol)
   Genes: 879089.6.peg.1309

161. Lysophospholipase L2 (2-acylglycerophosphoglycerol, n-C16:0) (LPLIPAL2G160)
   H2O + 2-Acyl-sn-glycero-3-phosphoglycerol (n-C16:0) => H+ + Hexadecanoate (n-C16:0) + Glycerophosphoglycerol  (cytosol)
   Genes: 879089.6.peg.1309

162. Lysophospholipase L2 (2-acylglycerophosphoglycerol, n-C16:1) (LPLIPAL2G161)
   H2O + 2-Acyl-sn-glycero-3-phosphoglycerol (n-C16:1) => H+ + Hexadecenoate (n-C16:1) + Glycerophosphoglycerol  (cytosol)
   Genes: 879089.6.peg.1309

163. Lysophospholipase L2 (2-acylglycerophosphoglycerol, n-C18:0) (LPLIPAL2G180)
   H2O + 2-Acyl-sn-glycero-3-phosphoglycerol (n-C18:0) => H+ + octadecanoate (n-C18:0) + Glycerophosphoglycerol  (cytosol)
   Genes: 879089.6.peg.1309

164. Lysophospholipase L2 (2-acylglycerophosphoglycerol, n-C18:1) (LPLIPAL2G181)
   H2O + 2-Acyl-sn-glycero-3-phosphoglycerol (n-C18:1) => H+ + octadecenoate (n-C18:1) + Glycerophosphoglycerol  (cytosol)
   Genes: 879089.6.peg.1309